Biosynthesis of cofactors - Neisseria musculi
KEGG pathway nmus01240
Organism: Neisseria musculi (Prokaryotes > Bacteria > Betaproteobacteria > Neisseria)
Derived from the reference map by orthology, which does not show that the pathway is active here.
Class: Pathway map

Heme biosynthesis, plants and bacteria, glutamate => heme (module M00121, complete in this genome)
1) L-Glutamate => L-Glutamyl-tRNA(Glu). tRNA(Glu) + L-Glutamate + ATP <=> L-Glutamyl-tRNA(Glu) + Diphosphate + AMP (R05578, EC 6.1.1.17). Catalysed by glutamyl-tRNA synthetase: gltX (H7A79_2126).
2) L-Glutamyl-tRNA(Glu) => (S)-4-Amino-5-oxopentanoate. L-Glutamyl-tRNA(Glu) + NADPH + H+ <=> (S)-4-Amino-5-oxopentanoate + tRNA(Glu) + NADP+ (R04109, EC 1.2.1.70). Catalysed by glutamyl-tRNA reductase: hemA (H7A79_0685).
3) (S)-4-Amino-5-oxopentanoate => 5-Aminolevulinate. 5-Aminolevulinate <=> (S)-4-Amino-5-oxopentanoate (R02272, EC 5.4.3.8). Catalysed by glutamate-1-semialdehyde 2,1-aminomutase: hemL (H7A79_0828).
4) 5-Aminolevulinate => Porphobilinogen. 2 5-Aminolevulinate <=> Porphobilinogen + 2 H2O (R00036, EC 4.2.1.24). Catalysed by porphobilinogen synthase: H7A79_0593.
5) Porphobilinogen => Hydroxymethylbilane. 4 Porphobilinogen + H2O <=> Hydroxymethylbilane + 4 Ammonia (R00084, EC 2.5.1.61). Catalysed by hydroxymethylbilane synthase: hemC (H7A79_2350).
6) Hydroxymethylbilane => Uroporphyrinogen III. Hydroxymethylbilane <=> Uroporphyrinogen III + H2O (R03165, EC 4.2.1.75). Catalysed by uroporphyrinogen-III synthase: H7A79_0453.
7) Uroporphyrinogen III => Coproporphyrinogen III. Uroporphyrinogen III <=> Coproporphyrinogen III + 4 CO2 (R03197, EC 4.1.1.37). Catalysed by uroporphyrinogen decarboxylase: hemE (H7A79_0456).
8) Coproporphyrinogen III => Protoporphyrinogen IX. Coproporphyrinogen III + Oxygen <=> Protoporphyrinogen IX + 2 CO2 + 2 H2O (R03220, EC 1.3.3.3). Catalysed by coproporphyrinogen III oxidase: H7A79_1275. Alternatively: Coproporphyrinogen III + 2 S-Adenosyl-L-methionine <=> Protoporphyrinogen IX + 2 CO2 + 2 L-Methionine + 2 5'-Deoxyadenosine (R06895, EC 1.3.98.3). Catalysed by oxygen-independent coproporphyrinogen III oxidase: hemN (H7A79_2390).
9) Protoporphyrinogen IX => Protoporphyrin. Protoporphyrinogen IX + 3 Acceptor <=> Protoporphyrin + 3 Reduced acceptor (R12605, EC 1.3.99.-). Catalysed by protoporphyrinogen IX oxidase: H7A79_2199.
10) Protoporphyrin => Heme. Protoporphyrin + Fe2+ <=> Heme + 2 H+ (R00310, EC 4.98.1.1). Catalysed by protoporphyrin/coproporphyrin ferrochelatase: hemH (H7A79_2470).

Pimeloyl-ACP biosynthesis, BioC-BioH pathway, malonyl-ACP => pimeloyl-ACP (module M00572, complete in this genome)
1) Malonyl-[acyl-carrier protein] => Malonyl-[acp] methyl ester. S-Adenosyl-L-methionine + Malonyl-[acyl-carrier protein] <=> S-Adenosyl-L-homocysteine + Malonyl-[acp] methyl ester (R09543, EC 2.1.1.197). Catalysed by malonyl-CoA O-methyltransferase: H7A79_2312.
2) Malonyl-[acp] methyl ester => 3-Ketoglutaryl-[acp] methyl ester. Malonyl-[acp] methyl ester + Malonyl-[acyl-carrier protein] <=> 3-Ketoglutaryl-[acp] methyl ester + CO2 + Acyl-carrier protein (R10115, EC 2.3.1.179, 2.3.1.41). Catalysed by 3-oxoacyl-[acyl-carrier-protein] synthase I: H7A79_2256; 3-oxoacyl-[acyl-carrier-protein] synthase II: fabF (H7A79_0039), H7A79_2259.
3) 3-Ketoglutaryl-[acp] methyl ester => 3-Hydroxyglutaryl-[acp] methyl ester. 3-Ketoglutaryl-[acp] methyl ester + NADPH + H+ <=> 3-Hydroxyglutaryl-[acp] methyl ester + NADP+ (R10116, EC 1.1.1.100). Catalysed by 3-oxoacyl-[acyl-carrier protein] reductase: fabG (H7A79_0953), H7A79_2258.
4) 3-Hydroxyglutaryl-[acp] methyl ester => Enoylglutaryl-[acp] methyl ester. 3-Hydroxyglutaryl-[acp] methyl ester <=> Enoylglutaryl-[acp] methyl ester + H2O (R10117, EC 4.2.1.59). Catalysed by 3-hydroxyacyl-[acyl-carrier-protein] dehydratase: fabZ (H7A79_2336).
5) Enoylglutaryl-[acp] methyl ester => Glutaryl-[acp] methyl ester. Enoylglutaryl-[acp] methyl ester + NADPH + H+ <=> Glutaryl-[acp] methyl ester + NADP+ (R10118, EC 1.3.1.10). Catalysed by enoyl-[acyl-carrier protein] reductase I: fabI (H7A79_2467).
6) Glutaryl-[acp] methyl ester => 3-Ketopimeloyl-[acp] methyl ester. Glutaryl-[acp] methyl ester + Malonyl-[acyl-carrier protein] <=> 3-Ketopimeloyl-[acp] methyl ester + CO2 + Acyl-carrier protein (R10119, EC 2.3.1.179, 2.3.1.41). Catalysed by 3-oxoacyl-[acyl-carrier-protein] synthase I: H7A79_2256; 3-oxoacyl-[acyl-carrier-protein] synthase II: fabF, H7A79_2259.
7) 3-Ketopimeloyl-[acp] methyl ester => 3-Hydroxypimeloyl-[acp] methyl ester. 3-Ketopimeloyl-[acp] methyl ester + NADPH + H+ <=> 3-Hydroxypimeloyl-[acp] methyl ester + NADP+ (R10120, EC 1.1.1.100). Catalysed by 3-oxoacyl-[acyl-carrier protein] reductase: fabG, H7A79_2258.
8) 3-Hydroxypimeloyl-[acp] methyl ester => Enoylpimeloyl-[acp] methyl ester. 3-Hydroxypimeloyl-[acp] methyl ester <=> Enoylpimeloyl-[acp] methyl ester + H2O (R10121, EC 4.2.1.59). Catalysed by 3-hydroxyacyl-[acyl-carrier-protein] dehydratase: fabZ.
9) Enoylpimeloyl-[acp] methyl ester => Pimeloyl-[acyl-carrier protein] methyl ester. Enoylpimeloyl-[acp] methyl ester + NADPH + H+ <=> Pimeloyl-[acyl-carrier protein] methyl ester + NADP+ (R10122, EC 1.3.1.10). Catalysed by enoyl-[acyl-carrier protein] reductase I: fabI.
10) Pimeloyl-[acyl-carrier protein] methyl ester => Pimeloyl-[acyl-carrier protein]. Pimeloyl-[acyl-carrier protein] methyl ester + H2O <=> Pimeloyl-[acyl-carrier protein] + Methanol (R09725, EC 3.1.1.85). Catalysed by pimeloyl-[acyl-carrier protein] methyl ester esterase: bioH (H7A79_2093).

Tetrahydrofolate biosynthesis, GTP => THF (module M00126, complete in this genome)
1) GTP => Formamidopyrimidine nucleoside triphosphate. GTP + H2O <=> Formamidopyrimidine nucleoside triphosphate (R00428, EC 3.5.4.16). Catalysed by GTP cyclohydrolase IB: folE2 (H7A79_1278).
2) Formamidopyrimidine nucleoside triphosphate => 2,5-Diaminopyrimidine nucleoside triphosphate. Formamidopyrimidine nucleoside triphosphate + H2O <=> 2,5-Diaminopyrimidine nucleoside triphosphate + Formate (R05046, EC 3.5.4.16). Catalysed by GTP cyclohydrolase IB: folE2.
3) 2,5-Diaminopyrimidine nucleoside triphosphate <=> 2,5-Diamino-6-(5'-triphosphoryl-3',4'-trihydroxy-2'-oxopentyl)-amino-4-oxopyrimidine (R05048, EC 3.5.4.16). Catalysed by GTP cyclohydrolase IB: folE2.
4) 2,5-Diamino-6-(5'-triphosphoryl-3',4'-trihydroxy-2'-oxopentyl)-amino-4-oxopyrimidine => 7,8-Dihydroneopterin 3'-triphosphate. 7,8-Dihydroneopterin 3'-triphosphate + H2O <=> 2,5-Diamino-6-(5'-triphosphoryl-3',4'-trihydroxy-2'-oxopentyl)-amino-4-oxopyrimidine (R04639, EC 3.5.4.16). Catalysed by GTP cyclohydrolase IB: folE2.
5) 7,8-Dihydroneopterin 3'-triphosphate => Dihydroneopterin phosphate. 7,8-Dihydroneopterin 3'-triphosphate + H2O <=> Dihydroneopterin phosphate + Diphosphate (R04638, EC 3.6.1.67). Catalysed by dihydroneopterin triphosphate diphosphatase: H7A79_1172.
6) Dihydroneopterin phosphate => 7,8-Dihydroneopterin. Reaction R04621. No gene is listed for this step.
7) 7,8-Dihydroneopterin => 6-(Hydroxymethyl)-7,8-dihydropterin. 7,8-Dihydroneopterin <=> Glycolaldehyde + 6-(Hydroxymethyl)-7,8-dihydropterin (R03504, EC 4.1.2.25). Catalysed by 7,8-dihydroneopterin aldolase/epimerase/oxygenase: folB (H7A79_0139).
8) 6-(Hydroxymethyl)-7,8-dihydropterin => 6-Hydroxymethyl-7,8-dihydropterin diphosphate. ATP + 6-(Hydroxymethyl)-7,8-dihydropterin <=> AMP + 6-Hydroxymethyl-7,8-dihydropterin diphosphate (R03503, EC 2.7.6.3). Catalysed by 2-amino-4-hydroxy-6-hydroxymethyldihydropteridine diphosphokinase: folK (H7A79_0874).
9) From the product of step 7: 6-(Hydroxymethyl)-7,8-dihydropterin => Dihydropteroate. 6-(Hydroxymethyl)-7,8-dihydropterin + 4-Aminobenzoate <=> Dihydropteroate + H2O (R03066, EC 2.5.1.15). Catalysed by dihydropteroate synthase: folP (H7A79_0281).
10) From the product of step 8: 6-Hydroxymethyl-7,8-dihydropterin diphosphate => Dihydropteroate. 6-Hydroxymethyl-7,8-dihydropterin diphosphate + 4-Aminobenzoate <=> Diphosphate + Dihydropteroate (R03067, EC 2.5.1.15). Catalysed by dihydropteroate synthase: folP.
11) Dihydropteroate => Dihydrofolate. ATP + Dihydropteroate + L-Glutamate <=> ADP + Orthophosphate + Dihydrofolate (R02237, EC 6.3.2.12, 6.3.2.17). Catalysed by dihydrofolate synthase / folylpolyglutamate synthase: folC (H7A79_1285).
12) Dihydrofolate <=> Tetrahydrofolate. Tetrahydrofolate + NAD+ <=> Dihydrofolate + NADH + H+ (R00936, EC 1.5.1.3). Catalysed by dihydrofolate reductase: H7A79_2049. Alternatively: Tetrahydrofolate + NADP+ <=> Dihydrofolate + NADPH + H+ (R00939, EC 1.5.1.3). Catalysed by dihydrofolate reductase: H7A79_2049.

De novo pyrimidine biosynthesis, glutamine (+ PRPP) => UMP (module M00051, complete in this genome)
1) L-Glutamine => Carbamoyl phosphate. 2 ATP + L-Glutamine + HCO3- + H2O <=> 2 ADP + Orthophosphate + L-Glutamate + Carbamoyl phosphate (R00575, EC 6.3.5.5). Catalysed by carbamoyl-phosphate synthase large subunit: H7A79_1737, carB (H7A79_2013); carbamoyl-phosphate synthase small subunit: carA (H7A79_2009).
2) Carbamoyl phosphate => N-Carbamoyl-L-aspartate. Carbamoyl phosphate + L-Aspartate <=> Orthophosphate + N-Carbamoyl-L-aspartate (R01397, EC 2.1.3.2). Catalysed by aspartate carbamoyltransferase catalytic subunit: pyrB (H7A79_2025); aspartate carbamoyltransferase regulatory subunit: pyrI (H7A79_2024).
3) N-Carbamoyl-L-aspartate => (S)-Dihydroorotate. (S)-Dihydroorotate + H2O <=> N-Carbamoyl-L-aspartate (R01993, EC 3.5.2.3). Catalysed by dihydroorotase: pyrC (H7A79_1272).
4) (S)-Dihydroorotate => Orotate. (S)-Dihydroorotate + Quinone <=> Orotate + Hydroquinone (R01868, EC 1.3.5.2). Catalysed by dihydroorotate dehydrogenase: pyrD (H7A79_1863).
5) Orotate + 5-Phospho-alpha-D-ribose 1-diphosphate => Orotidine 5'-phosphate. Orotidine 5'-phosphate + Diphosphate <=> Orotate + 5-Phospho-alpha-D-ribose 1-diphosphate (R01870, EC 2.4.2.10). Catalysed by orotate phosphoribosyltransferase: pyrE (H7A79_1929).
6) Orotidine 5'-phosphate => UMP. Orotidine 5'-phosphate <=> UMP + CO2 (R00965, EC 4.1.1.23). Catalysed by orotidine-5'-phosphate decarboxylase: pyrF (H7A79_0227).

Pyrimidine ribonucleotide biosynthesis, UMP => UDP/UTP,CDP/CTP (module M00052, complete in this genome)
1) UMP <=> UDP. ATP + UMP <=> ADP + UDP (R00158, EC 2.7.4.22). Catalysed by uridylate kinase: pyrH (H7A79_2095).
2) UDP <=> UTP. ATP + UDP <=> ADP + UTP (R00156, EC 2.7.4.6). Catalysed by nucleoside-diphosphate kinase: H7A79_0884.
3) UTP => CTP. ATP + UTP + Ammonia <=> ADP + Orthophosphate + CTP (R00571, EC 6.3.4.2). Catalysed by CTP synthase: pyrG (H7A79_0422). Alternatively: ATP + UTP + L-Glutamine + H2O <=> ADP + Orthophosphate + CTP + L-Glutamate (R00573, EC 6.3.4.2). Catalysed by CTP synthase: pyrG.
4) CTP <=> CDP. ATP + CDP <=> ADP + CTP (R00570, EC 2.7.4.6). Catalysed by nucleoside-diphosphate kinase: H7A79_0884.

Coenzyme A biosynthesis, pantothenate => CoA (module M00120, complete in this genome)
1) Pantothenate => D-4'-Phosphopantothenate. ATP + Pantothenate <=> ADP + D-4'-Phosphopantothenate (R03018, EC 2.7.1.33). Catalysed by biotin---[acetyl-CoA-carboxylase] ligase / type III pantothenate kinase: H7A79_1751.
2) D-4'-Phosphopantothenate => (R)-4'-Phosphopantothenoyl-L-cysteine. CTP + D-4'-Phosphopantothenate + L-Cysteine <=> CMP + Diphosphate + (R)-4'-Phosphopantothenoyl-L-cysteine (R04231, EC 6.3.2.5). Catalysed by phosphopantothenoylcysteine decarboxylase / phosphopantothenate---cysteine ligase: coaBC (H7A79_0384).
3) (R)-4'-Phosphopantothenoyl-L-cysteine => Pantetheine 4'-phosphate. (R)-4'-Phosphopantothenoyl-L-cysteine <=> Pantetheine 4'-phosphate + CO2 (R03269, EC 4.1.1.36). Catalysed by phosphopantothenoylcysteine decarboxylase / phosphopantothenate---cysteine ligase: coaBC.
4) Pantetheine 4'-phosphate => Dephospho-CoA. ATP + Pantetheine 4'-phosphate <=> Diphosphate + Dephospho-CoA (R03035, EC 2.7.7.3). Catalysed by pantetheine-phosphate adenylyltransferase: coaD (H7A79_2579).
5) Dephospho-CoA => CoA. ATP + Dephospho-CoA <=> ADP + CoA (R00130, EC 2.7.1.24). Catalysed by dephospho-CoA kinase: coaE (H7A79_1819).

Adenine ribonucleotide biosynthesis, IMP => ADP,ATP (module M00049, complete in this genome)
1) IMP => N6-(1,2-Dicarboxyethyl)-AMP. GTP + IMP + L-Aspartate <=> GDP + Orthophosphate + N6-(1,2-Dicarboxyethyl)-AMP (R01135, EC 6.3.4.4). Catalysed by adenylosuccinate synthase: purA (H7A79_0809).
2) N6-(1,2-Dicarboxyethyl)-AMP => AMP. N6-(1,2-Dicarboxyethyl)-AMP <=> Fumarate + AMP (R01083, EC 4.3.2.2). Catalysed by adenylosuccinate lyase: purB (H7A79_2317).
3) AMP => ADP. ATP + AMP <=> 2 ADP (R00127, EC 2.7.4.3). Catalysed by adenylate kinase: H7A79_1440.
4) ADP => ATP. ATP + NDP <=> ADP + Nucleoside triphosphate (R00331, EC 2.7.4.6). Catalysed by nucleoside-diphosphate kinase: H7A79_0884.

C1-unit interconversion, prokaryotes (module M00140, complete in this genome)
1) Tetrahydrofolate => 5,10-Methylenetetrahydrofolate. 5,10-Methylenetetrahydrofolate + Glycine + H2O <=> Tetrahydrofolate + L-Serine (R00945, EC 2.1.2.1). Catalysed by glycine hydroxymethyltransferase: H7A79_0107.
2) 5,10-Methylenetetrahydrofolate <=> 5,10-Methenyltetrahydrofolate. 5,10-Methylenetetrahydrofolate + NADP+ <=> 5,10-Methenyltetrahydrofolate + NADPH (R01220, EC 1.5.1.5). Catalysed by methylenetetrahydrofolate dehydrogenase (NADP+) / methenyltetrahydrofolate cyclohydrolase: H7A79_1756.
3) 5,10-Methenyltetrahydrofolate <=> 10-Formyltetrahydrofolate. 5,10-Methenyltetrahydrofolate + H2O <=> 10-Formyltetrahydrofolate + H+ (R01655, EC 3.5.4.9). Catalysed by methylenetetrahydrofolate dehydrogenase (NADP+) / methenyltetrahydrofolate cyclohydrolase: H7A79_1756.
4) 10-Formyltetrahydrofolate => Tetrahydrofolate. Tetrahydrofolate + Formate + ATP <=> ADP + Orthophosphate + 10-Formyltetrahydrofolate (R00943, EC 6.3.4.3). Catalysed by formate--tetrahydrofolate ligase: H7A79_0907.

Lipoic acid biosynthesis, plants and bacteria, octanoyl-ACP => dihydrolipoyl-E2/H (module M00881, complete in this genome)
1) Octanoyl-[acp] => [Lipoyl-carrier protein E2]-N6-octanoyl-L-lysine. Octanoyl-[acp] + Lipoyl-carrier protein E2 <=> [Lipoyl-carrier protein E2]-N6-octanoyl-L-lysine + Acyl-carrier protein (R12427, EC 2.3.1.181). Catalysed by lipoyl(octanoyl) transferase: lipB (H7A79_0941).
2) [Lipoyl-carrier protein E2]-N6-octanoyl-L-lysine => Enzyme N6-(dihydrolipoyl)lysine. [Lipoyl-carrier protein E2]-N6-octanoyl-L-lysine + [Fe-S] cluster scaffold protein carrying a [4Fe-4S]2+ cluster + 2 S-Adenosyl-L-methionine + 2 Reduced [2Fe-2S] ferredoxin + 8 H+ <=> Enzyme N6-(dihydrolipoyl)lysine + [Fe-S] cluster scaffold protein + 2 Hydrogen sulfide + 4 Fe2+ + 2 L-Methionine + 2 5'-Deoxyadenosine + 2 Oxidized [2Fe-2S] ferredoxin (R12423, EC 2.8.1.8). Catalysed by lipoyl synthase: lipA (H7A79_0942).
3) From the substrate of step 1: Octanoyl-[acp] => [Glycine cleavage system H]-N6-octanoyl-L-lysine. Octanoyl-[acp] + Glycine cleavage system H <=> [Glycine cleavage system H]-N6-octanoyl-L-lysine + Acyl-carrier protein (R12428, EC 2.3.1.181). Catalysed by lipoyl(octanoyl) transferase: lipB.
4) [Glycine cleavage system H]-N6-octanoyl-L-lysine => Dihydrolipoylprotein. [Glycine cleavage system H]-N6-octanoyl-L-lysine + [Fe-S] cluster scaffold protein carrying a [4Fe-4S]2+ cluster + 2 S-Adenosyl-L-methionine + 2 Reduced [2Fe-2S] ferredoxin + 8 H+ <=> Dihydrolipoylprotein + [Fe-S] cluster scaffold protein + 2 Hydrogen sulfide + 4 Fe2+ + 2 L-Methionine + 2 5'-Deoxyadenosine + 2 Oxidized [2Fe-2S] ferredoxin (R12424, EC 2.8.1.8). Catalysed by lipoyl synthase: lipA.

Glutathione biosynthesis, glutamate => glutathione (module M00118, complete in this genome)
1) L-Glutamate => gamma-L-Glutamyl-L-cysteine. ATP + L-Glutamate + L-Cysteine <=> ADP + Orthophosphate + gamma-L-Glutamyl-L-cysteine (R00894, EC 6.3.2.2). Catalysed by glutamate---cysteine ligase: gshA (H7A79_1223).
2) gamma-L-Glutamyl-L-cysteine => Glutathione. ATP + gamma-L-Glutamyl-L-cysteine + Glycine <=> ADP + Orthophosphate + Glutathione (R00497, EC 6.3.2.3). Catalysed by glutathione synthase: gshB (H7A79_0161).

Riboflavin biosynthesis, plants and bacteria, GTP => riboflavin/FMN/FAD (module M00125, partly present)
1) GTP => 2,5-Diamino-6-(5-phospho-D-ribosylamino)pyrimidin-4(3H)-one. GTP + 4 H2O <=> Formate + 2,5-Diamino-6-(5-phospho-D-ribosylamino)pyrimidin-4(3H)-one + 2 Orthophosphate (R00425, EC 3.5.4.25). Catalysed by GTP cyclohydrolase II: ribA (H7A79_0388); 3,4-dihydroxy 2-butanone 4-phosphate synthase / GTP cyclohydrolase II: ribB (H7A79_1324).
2) 2,5-Diamino-6-(5-phospho-D-ribosylamino)pyrimidin-4(3H)-one => 5-Amino-6-(5'-phosphoribosylamino)uracil. 2,5-Diamino-6-(5-phospho-D-ribosylamino)pyrimidin-4(3H)-one + H2O <=> 5-Amino-6-(5'-phosphoribosylamino)uracil + Ammonia (R03459, EC 3.5.4.26). Catalysed by diaminohydroxyphosphoribosylaminopyrimidine deaminase / 5-amino-6-(5-phosphoribosylamino)uracil reductase: ribD (H7A79_1724).
3) 5-Amino-6-(5'-phosphoribosylamino)uracil => 5-Amino-6-(5'-phospho-D-ribitylamino)uracil. 5-Amino-6-(5'-phospho-D-ribitylamino)uracil + NADP+ <=> 5-Amino-6-(5'-phosphoribosylamino)uracil + NADPH + H+ (R03458, EC 1.1.1.193). Catalysed by diaminohydroxyphosphoribosylaminopyrimidine deaminase / 5-amino-6-(5-phosphoribosylamino)uracil reductase: ribD.
4) 5-Amino-6-(5'-phospho-D-ribitylamino)uracil => 5-Amino-6-(1-D-ribitylamino)uracil. Reaction R07280. No gene is listed for this step.
5) New starting compound: D-Ribulose 5-phosphate => L-3,4-Dihydroxybutan-2-one 4-phosphate. D-Ribulose 5-phosphate <=> L-3,4-Dihydroxybutan-2-one 4-phosphate + Formate (R07281, EC 4.1.99.12). Catalysed by 3,4-dihydroxy 2-butanone 4-phosphate synthase / GTP cyclohydrolase II: ribB.
6) 5-Amino-6-(1-D-ribitylamino)uracil + L-3,4-Dihydroxybutan-2-one 4-phosphate => 6,7-Dimethyl-8-(D-ribityl)lumazine. 5-Amino-6-(1-D-ribitylamino)uracil + L-3,4-Dihydroxybutan-2-one 4-phosphate <=> 6,7-Dimethyl-8-(D-ribityl)lumazine + 2 H2O + Orthophosphate (R04457, EC 2.5.1.78). Catalysed by 6,7-dimethyl-8-ribityllumazine synthase: ribH (H7A79_0854).
7) 6,7-Dimethyl-8-(D-ribityl)lumazine => Riboflavin. 2 6,7-Dimethyl-8-(D-ribityl)lumazine <=> Riboflavin + 5-Amino-6-(1-D-ribitylamino)uracil (R00066, EC 2.5.1.9). Catalysed by riboflavin synthase: ribE (H7A79_0367).
8) Riboflavin => FMN. ATP + Riboflavin <=> ADP + FMN (R00549, EC 2.7.1.26). Catalysed by riboflavin kinase / FMN adenylyltransferase: ribF (H7A79_2756).
9) FMN => FAD. ATP + FMN <=> Diphosphate + FAD (R00161, EC 2.7.7.2). Catalysed by riboflavin kinase / FMN adenylyltransferase: ribF.

Ubiquinone biosynthesis, prokaryotes, chorismate (+ polyprenyl-PP) => ubiquinol (module M00117, partly present)
1) Chorismate <=> 4-Hydroxybenzoate. 4-Hydroxybenzoate + Pyruvate <=> Chorismate (R01302, EC 4.1.3.40). Catalysed by chorismate lyase: H7A79_1546.
2) 4-Hydroxybenzoate + all-trans-Polyprenyl diphosphate => 4-Hydroxy-3-polyprenylbenzoate. all-trans-Polyprenyl diphosphate + 4-Hydroxybenzoate <=> 4-Hydroxy-3-polyprenylbenzoate + Diphosphate (R05000, EC 2.5.1.39). Catalysed by 4-hydroxybenzoate polyprenyltransferase: ubiA (H7A79_1547).
3) 4-Hydroxy-3-polyprenylbenzoate => 2-Polyprenylphenol. 2-Polyprenylphenol + CO2 <=> 4-Hydroxy-3-polyprenylbenzoate (R04985, EC 4.1.1.98). Catalysed by 4-hydroxy-3-polyprenylbenzoate decarboxylase: ubiD (H7A79_2413); flavin prenyltransferase: H7A79_0424.
4) 2-Polyprenylphenol => 2-Polyprenyl-6-hydroxyphenol. 2-Polyprenylphenol + NADPH + H+ + Oxygen <=> 2-Polyprenyl-6-hydroxyphenol + NADP+ + H2O (R08768, EC 1.14.13.240). Catalysed by 2-polyprenylphenol 6-hydroxylase: H7A79_2366.
5) 2-Polyprenyl-6-hydroxyphenol => 2-Polyprenyl-6-methoxyphenol. 2-Polyprenyl-6-hydroxyphenol + S-Adenosyl-L-methionine <=> 2-Polyprenyl-6-methoxyphenol + S-Adenosyl-L-homocysteine (R08769, EC 2.1.1.222). Catalysed by 2-polyprenyl-6-hydroxyphenyl methylase / 3-demethylubiquinone-9 3-methyltransferase: ubiG (H7A79_2441).
6) 2-Polyprenyl-6-methoxyphenol => 2-Methoxy-6-all-trans-polyprenyl-1,4-benzoquinol. Reaction R12658. No gene is listed for this step.
7) 2-Methoxy-6-all-trans-polyprenyl-1,4-benzoquinol => 5-Methoxy-2-methyl-3-(all-trans-polyprenyl)benzene-1,4-diol. S-Adenosyl-L-methionine + 2-Methoxy-6-all-trans-polyprenyl-1,4-benzoquinol <=> S-Adenosyl-L-homocysteine + 5-Methoxy-2-methyl-3-(all-trans-polyprenyl)benzene-1,4-diol (R09737, EC 2.1.1.201). Catalysed by demethylmenaquinone methyltransferase / 2-methoxy-6-polyprenyl-1,4-benzoquinol methylase: H7A79_0933.
8) 5-Methoxy-2-methyl-3-(all-trans-polyprenyl)benzene-1,4-diol => 3-Demethylubiquinol. Reaction R12067. No gene is listed for this step.
9) 3-Demethylubiquinol => Ubiquinol. S-Adenosyl-L-methionine + 3-Demethylubiquinol <=> S-Adenosyl-L-homocysteine + Ubiquinol (R12657, EC 2.1.1.64). Catalysed by 2-polyprenyl-6-hydroxyphenyl methylase / 3-demethylubiquinone-9 3-methyltransferase: ubiG.

Pyridoxal phosphate biosynthesis, erythrose-4P => pyridoxal-P (module M00124, partly present)
1) D-Erythrose 4-phosphate <=> 4-Phospho-D-erythronate. Reaction R01825. No gene is listed for this step.
2) 4-Phospho-D-erythronate <=> 2-Oxo-3-hydroxy-4-phosphobutanoate. Reaction R04210. No gene is listed for this step.
3) 2-Oxo-3-hydroxy-4-phosphobutanoate <=> O-Phospho-4-hydroxy-L-threonine. O-Phospho-4-hydroxy-L-threonine + 2-Oxoglutarate <=> 2-Oxo-3-hydroxy-4-phosphobutanoate + L-Glutamate (R05085, EC 2.6.1.52). Catalysed by phosphoserine aminotransferase: serC (H7A79_1548).
4) O-Phospho-4-hydroxy-L-threonine => 2-Amino-3-oxo-4-phosphonooxybutyrate. O-Phospho-4-hydroxy-L-threonine + NAD+ <=> 2-Amino-3-oxo-4-phosphonooxybutyrate + NADH + H+ (R05681, EC 1.1.1.262). Catalysed by 4-hydroxythreonine-4-phosphate dehydrogenase: pdxA (H7A79_1748).
5) 2-Amino-3-oxo-4-phosphonooxybutyrate => 3-Amino-2-oxopropyl phosphate. 2-Amino-3-oxo-4-phosphonooxybutyrate <=> 3-Amino-2-oxopropyl phosphate + CO2 (R07406, EC 1.1.1.262). Catalysed by 4-hydroxythreonine-4-phosphate dehydrogenase: pdxA.
6) 3-Amino-2-oxopropyl phosphate => Pyridoxine phosphate. 3-Amino-2-oxopropyl phosphate + 1-Deoxy-D-xylulose 5-phosphate <=> Pyridoxine phosphate + Orthophosphate + 2 H2O (R05838, EC 2.6.99.2). Catalysed by pyridoxine 5-phosphate synthase: pdxJ (H7A79_0360).
7) Pyridoxine phosphate => Pyridoxal phosphate. Pyridoxine phosphate + Oxygen <=> Hydrogen peroxide + Pyridoxal phosphate (R00278, EC 1.4.3.5). Catalysed by pyridoxamine 5'-phosphate oxidase: pdxH (H7A79_1195).

Pantothenate biosynthesis, valine/L-aspartate => pantothenate (module M00119, partly present)
1) L-Valine <=> 3-Methyl-2-oxobutanoic acid. L-Valine + 2-Oxoglutarate <=> 3-Methyl-2-oxobutanoic acid + L-Glutamate (R01214, EC 2.6.1.42). Catalysed by branched-chain amino acid aminotransferase: ilvE (H7A79_0312).
2) 3-Methyl-2-oxobutanoic acid => 2-Dehydropantoate. 5,10-Methylenetetrahydrofolate + 3-Methyl-2-oxobutanoic acid + H2O <=> Tetrahydrofolate + 2-Dehydropantoate (R01226, EC 2.1.2.11). Catalysed by 3-methyl-2-oxobutanoate hydroxymethyltransferase: panB (H7A79_0293).
3) 2-Dehydropantoate => (R)-Pantoate. Reaction R02472. No gene is listed for this step.
4) New starting compound: L-Aspartate => beta-Alanine. L-Aspartate <=> beta-Alanine + CO2 (R00489, EC 4.1.1.11). Catalysed by aspartate 1-decarboxylase: panD (H7A79_2522).
5) (R)-Pantoate + beta-Alanine => Pantothenate. ATP + (R)-Pantoate + beta-Alanine <=> AMP + Diphosphate + Pantothenate (R02473, EC 6.3.2.1). Catalysed by pantoate--beta-alanine ligase: panC (H7A79_0294).

Biotin biosynthesis, pimeloyl-ACP/CoA => biotin (module M00123, partly present)
1) Pimeloyl-[acyl-carrier protein] => 8-Amino-7-oxononanoate. Reaction R10124. No gene is listed for this step.
2) New starting compound: Pimeloyl-CoA => 8-Amino-7-oxononanoate. Reaction R03210. No gene is listed for this step.
3) 8-Amino-7-oxononanoate => 7,8-Diaminononanoate. S-Adenosyl-L-methionine + 8-Amino-7-oxononanoate <=> S-Adenosyl-4-methylthio-2-oxobutanoate + 7,8-Diaminononanoate (R03231, EC 2.6.1.62). Catalysed by adenosylmethionine---8-amino-7-oxononanoate aminotransferase: bioA (H7A79_1678).
4) 7,8-Diaminononanoate => Dethiobiotin. ATP + 7,8-Diaminononanoate + CO2 <=> ADP + Orthophosphate + Dethiobiotin (R03182, EC 6.3.3.3). Catalysed by dethiobiotin synthetase: bioD (H7A79_2398).
5) Dethiobiotin => Biotin. Dethiobiotin + Sulfur donor + 2 S-Adenosyl-L-methionine + 2 e- + 2 H+ <=> Biotin + 2 L-Methionine + 2 5'-Deoxyadenosine (R01078, EC 2.8.1.6). Catalysed by biotin synthase: bioB (H7A79_2036).

Further reactions
Uroporphyrinogen III => Precorrin 2. 2 S-Adenosyl-L-methionine + Uroporphyrinogen III <=> 2 S-Adenosyl-L-homocysteine + Precorrin 2 (R03194, EC 2.1.1.107). Catalysed by uroporphyrin-III C-methyltransferase: H7A79_0454.
4-Amino-2-methyl-5-(phosphooxymethyl)pyrimidine => 4-Amino-5-hydroxymethyl-2-methylpyrimidine diphosphate. ATP + 4-Amino-2-methyl-5-(phosphooxymethyl)pyrimidine <=> ADP + 4-Amino-5-hydroxymethyl-2-methylpyrimidine diphosphate (R04509, EC 2.7.4.7). Catalysed by hydroxymethylpyrimidine/phosphomethylpyrimidine kinase: thiD (H7A79_0264).
Thiamin monophosphate => Thiamin diphosphate. ATP + Thiamin monophosphate <=> ADP + Thiamin diphosphate (R00617, EC 2.7.4.16). Catalysed by thiamine-monophosphate kinase: thiL (H7A79_2394).
1,4-Dihydroxy-2-naphthoate + all-trans-Polyprenyl diphosphate => Demethylmenaquinol. all-trans-Polyprenyl diphosphate + 1,4-Dihydroxy-2-naphthoate <=> Demethylmenaquinol + Diphosphate + CO2 (R10757, EC 2.5.1.74). Catalysed by 1,4-dihydroxy-2-naphthoate polyprenyltransferase: menA (H7A79_2581).
Demethylmenaquinol => Menaquinol. Demethylmenaquinol + S-Adenosyl-L-methionine <=> Menaquinol + S-Adenosyl-L-homocysteine (R09736, EC 2.1.1.163). Catalysed by demethylmenaquinone methyltransferase / 2-methoxy-6-polyprenyl-1,4-benzoquinol methylase: H7A79_0933.
Coproporphyrin III => Fe-coproporphyrin III. Fe-coproporphyrin III + 2 H+ <=> Coproporphyrin III + Fe2+ (R11329, EC 4.99.1.9). Catalysed by protoporphyrin/coproporphyrin ferrochelatase: hemH.
Nicotinate D-ribonucleotide => Deamino-NAD+. ATP + Nicotinate D-ribonucleotide <=> Diphosphate + Deamino-NAD+ (R03005, EC 2.7.7.18). Catalysed by nicotinate-nucleotide adenylyltransferase: nadD (H7A79_1758).
Deamino-NAD+ => NAD+. ATP + Deamino-NAD+ + Ammonia <=> AMP + Diphosphate + NAD+ (R00189, EC 6.3.1.5). Catalysed by NAD+ synthase: nadE (H7A79_0103).
D-Glucose 1-phosphate => UDP-glucose. UTP + D-Glucose 1-phosphate <=> Diphosphate + UDP-glucose (R00289, EC 2.7.7.9). Catalysed by UTP--glucose-1-phosphate uridylyltransferase: galU (H7A79_0357).
GTP => (8S)-3',8-Cyclo-7,8-dihydroguanosine 5'-triphosphate. GTP + S-Adenosyl-L-methionine + Reduced acceptor <=> (8S)-3',8-Cyclo-7,8-dihydroguanosine 5'-triphosphate + 5'-Deoxyadenosine + L-Methionine + Acceptor (R09394, EC 4.1.99.22). Catalysed by GTP 3',8-cyclase: moaA (H7A79_1534).
(8S)-3',8-Cyclo-7,8-dihydroguanosine 5'-triphosphate => Precursor Z. (8S)-3',8-Cyclo-7,8-dihydroguanosine 5'-triphosphate + H2O <=> Precursor Z + Diphosphate (R11372, EC 4.6.1.17). Catalysed by cyclic pyranopterin monophosphate synthase: moaC (H7A79_1536).
Molybdopterin => Adenylated molybdopterin. ATP + Molybdopterin <=> Diphosphate + Adenylated molybdopterin (R09726, EC 2.7.7.75). Catalysed by molybdopterin adenylyltransferase: H7A79_0377.
3-Aminopropanal => beta-Alanine. 3-Aminopropanal + NAD+ + H2O <=> beta-Alanine + NADH + H+ (R00904, EC 1.2.1.3). Catalysed by aldehyde dehydrogenase (NAD+): H7A79_2108.
8-Amino-7-(carboxyamino)nonanoate => Dethiobiotin. 8-Amino-7-(carboxyamino)nonanoate + ATP <=> Dethiobiotin + ADP + Orthophosphate (R12934, EC 6.3.3.3). Catalysed by dethiobiotin synthetase: bioD.
Chorismate => 4-Amino-4-deoxychorismate. Chorismate + L-Glutamine <=> 4-Amino-4-deoxychorismate + L-Glutamate (R01716, EC 2.6.1.85). Catalysed by para-aminobenzoate synthetase / 4-amino-4-deoxychorismate lyase: H7A79_0027.
4-Amino-4-deoxychorismate => 4-Aminobenzoate. 4-Amino-4-deoxychorismate <=> 4-Aminobenzoate + Pyruvate (R05553, EC 4.1.3.38). Catalysed by para-aminobenzoate synthetase / 4-amino-4-deoxychorismate lyase: H7A79_0027.
Phylloquinone => Phylloquinol. Phylloquinone + NADH + H+ <=> Phylloquinol + NAD+ (R03816, EC 1.6.5.2). Catalysed by NAD(P)H dehydrogenase (quinone): wrbA (H7A79_2040).
GTP => 7,8-Dihydroneopterin 3'-triphosphate. GTP + H2O <=> 7,8-Dihydroneopterin 3'-triphosphate + Formate (R00424, EC 3.5.4.16). Catalysed by GTP cyclohydrolase IB: folE2.
7,8-Dihydroneopterin 3'-triphosphate => 6-Pyruvoyltetrahydropterin. 7,8-Dihydroneopterin 3'-triphosphate <=> 6-Pyruvoyltetrahydropterin + Triphosphate (R04286, EC 4.2.3.12). Catalysed by 6-pyruvoyltetrahydropterin/6-carboxytetrahydropterin synthase: queD (H7A79_1346).
Menaquinone => Menaquinol. Menaquinone + H+ + NADH <=> Menaquinol + NAD+ (R02964, EC 1.6.5.2). Catalysed by NAD(P)H dehydrogenase (quinone): wrbA.
NAD+ => NADP+. ATP + NAD+ <=> ADP + NADP+ (R00104, EC 2.7.1.23). Catalysed by NAD+ kinase: H7A79_0118.
Dihydrofolate <=> Folate. Dihydrofolate + NAD+ <=> Folate + NADH + H+ (R02235, EC 1.5.1.3). Catalysed by dihydrofolate reductase: H7A79_2049.
Folate => Tetrahydrofolate. Tetrahydrofolate + 2 NAD+ <=> Folate + 2 NADH + 2 H+ (R00937, EC 1.5.1.3). Catalysed by dihydrofolate reductase: H7A79_2049.
Tetrahydrofolate <=> THF-L-glutamate. ATP + Tetrahydrofolate + L-Glutamate <=> ADP + Orthophosphate + THF-L-glutamate (R00942, EC 6.3.2.17). Catalysed by dihydrofolate synthase / folylpolyglutamate synthase: folC.
Folate => Tetrahydrofolate. Tetrahydrofolate + 2 NADP+ <=> Folate + 2 NADPH + 2 H+ (R00940, EC 1.5.1.3). Catalysed by dihydrofolate reductase: H7A79_2049.
Dihydrofolate <=> Folate. Dihydrofolate + NADP+ <=> Folate + NADPH + H+ (R02236, EC 1.5.1.3). Catalysed by dihydrofolate reductase: H7A79_2049.
4-Amino-5-hydroxymethyl-2-methylpyrimidine => 4-Amino-2-methyl-5-(phosphooxymethyl)pyrimidine. ATP + 4-Amino-5-hydroxymethyl-2-methylpyrimidine <=> ADP + 4-Amino-2-methyl-5-(phosphooxymethyl)pyrimidine (R03471, EC 2.7.1.49). Catalysed by hydroxymethylpyrimidine/phosphomethylpyrimidine kinase: thiD.
Enzyme N6-(dihydrolipoyl)lysine <=> Enzyme N6-(lipoyl)lysine. Enzyme N6-(dihydrolipoyl)lysine + NAD+ <=> Enzyme N6-(lipoyl)lysine + NADH + H+ (R07618, EC 1.8.1.4). Catalysed by dihydrolipoyl dehydrogenase: lpdA (H7A79_0126), H7A79_0365, lpdA (H7A79_0554).
L-Methionine => S-Adenosyl-L-methionine. Orthophosphate + Diphosphate + S-Adenosyl-L-methionine <=> ATP + L-Methionine + H2O (R00177, EC 2.5.1.6). Catalysed by S-adenosylmethionine synthetase: metK (H7A79_1687).
Nicotinamide => Nicotinate. Nicotinamide + H2O <=> Nicotinate + Ammonia (R01268, EC 3.5.1.19). Catalysed by nicotinamidase/pyrazinamidase: H7A79_1538, H7A79_1824, H7A79_2222.
Nicotinate => Nicotinate D-ribonucleotide. Nicotinate D-ribonucleotide + Diphosphate + ADP + Orthophosphate <=> Nicotinate + 5-Phospho-alpha-D-ribose 1-diphosphate + ATP + H2O + H+ (R01724, EC 6.3.4.21). Catalysed by nicotinate phosphoribosyltransferase: pncB (H7A79_0952).
L-Cysteine => [Enzyme]-S-sulfanylcysteine. [Enzyme]-cysteine + L-Cysteine <=> [Enzyme]-S-sulfanylcysteine + L-Alanine (R07460, EC 2.8.1.7). Catalysed by cysteine desulfurase: iscS (H7A79_2381).
7,8-Dihydrobiopterin => Tetrahydrobiopterin. Tetrahydrobiopterin + NADP+ <=> 7,8-Dihydrobiopterin + NADPH + H+ (R11765, EC 1.5.1.3). Catalysed by dihydrofolate reductase: H7A79_2049.
THF-polyglutamate <=> THF-polyglutamate. ATP + THF-polyglutamate(n) + L-Glutamate <=> ADP + Orthophosphate + THF-polyglutamate(n+1) (R04241, EC 6.3.2.17). Catalysed by dihydrofolate synthase / folylpolyglutamate synthase: folC.

Modules complete in this genome
Tetrahydrofolate biosynthesis, GTP => THF (M00126)
Adenine ribonucleotide biosynthesis, IMP => ADP,ATP (M00049)
De novo pyrimidine biosynthesis, glutamine (+ PRPP) => UMP (M00051)
Pyrimidine ribonucleotide biosynthesis, UMP => UDP/UTP,CDP/CTP (M00052)
C1-unit interconversion, prokaryotes (M00140)
Glutathione biosynthesis, glutamate => glutathione (M00118)
Coenzyme A biosynthesis, pantothenate => CoA (M00120)
Heme biosynthesis, plants and bacteria, glutamate => heme (M00121)
Pimeloyl-ACP biosynthesis, BioC-BioH pathway, malonyl-ACP => pimeloyl-ACP (M00572)
Lipoic acid biosynthesis, plants and bacteria, octanoyl-ACP => dihydrolipoyl-E2/H (M00881)
